Exchange and demand reactions in Lactobacillus delbrueckii subsp. indicus DSM 15996
Subsystem of Lactobacillus delbrueckii subsp. indicus DSM 15996 (Tjmoutinho/Lactobacillus), a genome-scale metabolic model of Lactobacillus delbrueckii subsp. indicus DSM 15996. It holds 93 reactions.

Boundary reactions, extracellular, both ways: L-methionine R-oxide; Pb; Glycine; H+; L-alanylglycine; ala-L-Thr-L; ala-L-glu-L; Salicin; Cd2+; GLUM; D-Fructose; Glycerol-3-phosphate; H2O; Cu2+; D-Mannitol; Cys-Gly; NH3; L-Arginine; Ornithine; Maltose; Glycerol; Gly-Met; Phosphate; L-Methionine; Zn2+; ala-L-asp-L; Sucrose; Dulcose; Gly-Phe; D-Serine; L-Serine; D-Methionine; N-Acetyl-D-glucosamine; Butyro-betaine; Gly-Cys; Ursin; LACT; XAN; Gly-Gln; Riboflavin; Sorbitol; D-Alanine; Mg; D-Mannose; BET; Gly-Tyr; fe3; Na+; Co2+; ARSENOBETAINE; L-Methionine S-oxide; Hg2+; Ala-Leu; gly-asp-L; D-Glucose; TRHL; HYXN; crotonobetaine; gly-pro-L; Gly-Leu; BIOT; O2; gly-glu-L; Ala-Gln; Uracil; L-Glutamine; met-L-ala-L; gly-asn-L; K+; Ala-His; Thiamin; CELB; CO2; meso-2,6-Diaminopimelate; Ca2+; CoA; L-Isoleucine; Sulfate; Spermidine; Mn2+; Menaquinone 7; NADP; Putrescine; Cl-; Dephospho-CoA; L-Valine; L-Lysine; L-Tryptophan; Folate; Guanosine; Heme; ocdca.

Boundary reactions, cytosol, both ways: Biomass.